BiGGr 562_64246: Murein Recycling
Organism: Escherichia coli (genome 562.64246)
5 reactions and 5 genes.
The model file names no subsystems; reactions are grouped by the subsystem or pathway that their identifiers have in BiGG, VMH, KEGG or MetaCyc, so a group may be only a fragment of its pathway.

- N-acetyl-D-glucosamine + ATP(4-) => N-acetyl-D-glucosamine 6-phosphate(2-) + ADP(3-) + hydron in the cytosol. N-acetylglucosamine kinase (EC 2.7.1.59), encoded by GGCOJIHN_01212.
- L-alanyl-D-glutamate(1-) <=> L-alanyl-L-glutamate(1-) in the cytosol. L-alanyl-gamma-glutamate epimerase (EC 5.1.1.20), encoded by GGCOJIHN_00983.
- L-alanyl-L-glutamate(1-) + water => L-alanine + L-glutamate(1-) in the cytosol. L-alanyl-gamma-L-glutamate peptidase (EC 3.4.13.18), encoded by GGCOJIHN_02440.
- 1,6-anhydro-N-acetyl-beta-muramate + ATP(4-) + water => N-acetyl-beta-muramate 6-phosphate + ADP(3-) + hydron in the cytosol. 1,6-anhydrous-N-Acetylmuramate kinase, encoded by GGCOJIHN_00699.
- D-alanyl-D-alanine zwitterion + water => 2 D-alanine in the cytosol. D-alanine-D-alanine dipeptidase (EC 3.4.13.22), encoded by GGCOJIHN_00489.